Reactions with no subsystem in Levilactobacillus brevis (part 3 of 3)
Subsystem of Lactobacillus brevis strain CRL 2013 (Tjmoutinho/Lactobacillus), a genome-scale metabolic model of Levilactobacillus brevis. It holds 336 reactions and 227 genes.

- 24 UDP-glucose + Isotetradecanoyllipoteichoic acid (n=24), linked, unsubstituted <=> 24 UDP + Isotetradecanoyllipoteichoic acid (n=24), linked, glucose substituted in the cytosol. isotetradecanoyl-lipoteichoic acid synthesis (n=24), linked, glucose substituted (EC 2.4.1.52), encoded by 1580__SBML_DOTtSBML_DOT__peg_._1942 or 1580__SBML_DOTtSBML_DOT__peg_._1943 or 1580__SBML_DOTtSBML_DOT__peg_._1945 or 1580__SBML_DOTtSBML_DOT__peg_._1946 or 1580__SBML_DOTtSBML_DOT__peg_._1947 or 1580__SBML_DOTtSBML_DOT__peg_._1948.
- H2O + 3',5'-Cyclic nucleotide <=> Nucleoside 5'-phosphate in the cytosol. 3',5'-Cyclic-nucleotide 5'-nucleotidohydrolase (EC 3.1.4.17), encoded by 1580__SBML_DOTtSBML_DOT__peg_._404.
- NAD + Secondary alcohol <=> NADH + H+ + Ketone in the cytosol. Secondary_alcohol:NAD+ oxidoreductase (EC 1.1.1.1), encoded by 1580__SBML_DOTtSBML_DOT__peg_._1024 or 1580__SBML_DOTtSBML_DOT__peg_._1172 or 1580__SBML_DOTtSBML_DOT__peg_._1388 or 1580__SBML_DOTtSBML_DOT__peg_._1540 or 1580__SBML_DOTtSBML_DOT__peg_._163 or 1580__SBML_DOTtSBML_DOT__peg_._316.
- => Protein biosynthesis in the cytosol. Protein biosynthesis, encoded by (1580__SBML_DOTtSBML_DOT__peg_._1282 or 1580__SBML_DOTtSBML_DOT__peg_._804) and (1580__SBML_DOTtSBML_DOT__peg_._1355 or 1580__SBML_DOTtSBML_DOT__peg_._226) and (1580__SBML_DOTtSBML_DOT__peg_._1407 or 1580__SBML_DOTtSBML_DOT__peg_._2350) and (1580__SBML_DOTtSBML_DOT__peg_._2 or 1580__SBML_DOTtSBML_DOT__peg_._2356) and 1580__SBML_DOTtSBML_DOT__peg_._10 and 1580__SBML_DOTtSBML_DOT__peg_._1370 and 1580__SBML_DOTtSBML_DOT__peg_._1372 and 1580__SBML_DOTtSBML_DOT__peg_._1373 and 1580__SBML_DOTtSBML_DOT__peg_._1384 and 1580__SBML_DOTtSBML_DOT__peg_._1397 and 1580__SBML_DOTtSBML_DOT__peg_._1398 and 1580__SBML_DOTtSBML_DOT__peg_._1422 and 1580__SBML_DOTtSBML_DOT__peg_._1424 and 1580__SBML_DOTtSBML_DOT__peg_._1443 and 1580__SBML_DOTtSBML_DOT__peg_._1450 and 1580__SBML_DOTtSBML_DOT__peg_._1465 and 1580__SBML_DOTtSBML_DOT__peg_._1469 and 1580__SBML_DOTtSBML_DOT__peg_._1682 and 1580__SBML_DOTtSBML_DOT__peg_._1683 and 1580__SBML_DOTtSBML_DOT__peg_._1692 and 1580__SBML_DOTtSBML_DOT__peg_._1700 and 1580__SBML_DOTtSBML_DOT__peg_._1701 and 1580__SBML_DOTtSBML_DOT__peg_._1826 and 1580__SBML_DOTtSBML_DOT__peg_._1867 and 1580__SBML_DOTtSBML_DOT__peg_._1868 and 1580__SBML_DOTtSBML_DOT__peg_._1919 and 1580__SBML_DOTtSBML_DOT__peg_._1971 and 1580__SBML_DOTtSBML_DOT__peg_._2128 and 1580__SBML_DOTtSBML_DOT__peg_._2158 and 1580__SBML_DOTtSBML_DOT__peg_._2164 and 1580__SBML_DOTtSBML_DOT__peg_._2345 and 1580__SBML_DOTtSBML_DOT__peg_._2346 and 1580__SBML_DOTtSBML_DOT__peg_._2355 and 1580__SBML_DOTtSBML_DOT__peg_._2420 and 1580__SBML_DOTtSBML_DOT__peg_._2427 and 1580__SBML_DOTtSBML_DOT__peg_._2471 and 1580__SBML_DOTtSBML_DOT__peg_._2507 and 1580__SBML_DOTtSBML_DOT__peg_._2594 and 1580__SBML_DOTtSBML_DOT__peg_._459 and 1580__SBML_DOTtSBML_DOT__peg_._69 and 1580__SBML_DOTtSBML_DOT__peg_._779 and 1580__SBML_DOTtSBML_DOT__peg_._78 and 1580__SBML_DOTtSBML_DOT__peg_._786 and 1580__SBML_DOTtSBML_DOT__peg_._787 and 1580__SBML_DOTtSBML_DOT__peg_._790 and 1580__SBML_DOTtSBML_DOT__peg_._791 and 1580__SBML_DOTtSBML_DOT__peg_._792 and 1580__SBML_DOTtSBML_DOT__peg_._793 and 1580__SBML_DOTtSBML_DOT__peg_._794 and 1580__SBML_DOTtSBML_DOT__peg_._795 and 1580__SBML_DOTtSBML_DOT__peg_._796 and 1580__SBML_DOTtSBML_DOT__peg_._797 and 1580__SBML_DOTtSBML_DOT__peg_._798 and 1580__SBML_DOTtSBML_DOT__peg_._799 and 1580__SBML_DOTtSBML_DOT__peg_._80 and 1580__SBML_DOTtSBML_DOT__peg_._800 and 1580__SBML_DOTtSBML_DOT__peg_._801 and 1580__SBML_DOTtSBML_DOT__peg_._802 and 1580__SBML_DOTtSBML_DOT__peg_._803 and 1580__SBML_DOTtSBML_DOT__peg_._805 and 1580__SBML_DOTtSBML_DOT__peg_._806 and 1580__SBML_DOTtSBML_DOT__peg_._807 and 1580__SBML_DOTtSBML_DOT__peg_._808 and 1580__SBML_DOTtSBML_DOT__peg_._809 and 1580__SBML_DOTtSBML_DOT__peg_._810 and 1580__SBML_DOTtSBML_DOT__peg_._814 and 1580__SBML_DOTtSBML_DOT__peg_._815 and 1580__SBML_DOTtSBML_DOT__peg_._816 and 1580__SBML_DOTtSBML_DOT__peg_._818 and 1580__SBML_DOTtSBML_DOT__peg_._823 and 1580__SBML_DOTtSBML_DOT__peg_._824 and 1580__SBML_DOTtSBML_DOT__peg_._89 and 1580__SBML_DOTtSBML_DOT__peg_._902 and 1580__SBML_DOTtSBML_DOT__peg_._903 and 1580__SBML_DOTtSBML_DOT__peg_._904.
- H2O + NAD + Glyoxalate <=> NADH + 2 H+ + Oxalate in the cytosol. aldehyde dehydrogenase (glyoxylate, NAD), encoded by 1580__SBML_DOTtSBML_DOT__peg_._998.
- ATP + 1,2-Diisohexadecanoyl-sn-glycerol <=> ADP + 1,2-diisohexadecanoyl-sn-glycerol 3-phosphate in the cytosol. isohexadecanoyl-Diacylglycerol kinase (EC 2.7.1.107), encoded by 1580__SBML_DOTtSBML_DOT__peg_._1686.
- CTP + 1,2-diisohexadecanoyl-sn-glycerol 3-phosphate <=> PPi + H+ + CDP-1,2-diisohexadecanoylglycerol in the cytosol. isohexadecanoyl-phosphatidate cytidylyltransferase (EC 2.7.7.41), encoded by 1580__SBML_DOTtSBML_DOT__peg_._1820.
- H2O + 2-Acyl-sn-glycero-3-phosphoglycerol tetradec-7-enoyl => H+ + Glycerophosphoglycerol + tetradecenoate in the cytosol. Lysophospholipase L2 (2-acylglycerophosphoglycerol, n-C14:1) (EC 3.1.1.5), encoded by 1580__SBML_DOTtSBML_DOT__peg_._620.
- 5 H2O + Dextrin => 6 D-Glucose in the cytosol. Maltodextrin glucosidase (dextrin), encoded by 1580__SBML_DOTtSBML_DOT__peg_._276.
- UDP-glucosamine <=> UDP-galactosamine in the cytosol. UDPglucosamine 4-epimerase (EC 5.1.3.16), encoded by 1580__SBML_DOTtSBML_DOT__peg_._2644 or 1580__SBML_DOTtSBML_DOT__peg_._574.
- H2O + Arbutin-6P <=> D-glucose-6-phosphate + Quinol in the cytosol. Arbutin 6-phosphate glucohydrolase (EC 3.2.1.86), encoded by 1580__SBML_DOTtSBML_DOT__peg_._2438.
- Phosphate + Trehalose 6-phosphate <=> D-glucose-6-phosphate + beta-D-Glucose 1-phosphate in the cytosol. trehalose 6-phosphate:phosphate b-D-glucosyltransferase (EC 2.4.1.216), encoded by 1580__SBML_DOTtSBML_DOT__peg_._2062.
- H2O + Salicin-6P => D-glucose-6-phosphate + Saligenin in the cytosol. 6-phospho-beta-glucosidase, encoded by 1580__SBML_DOTtSBML_DOT__peg_._2438.
- Citrate <=> Acetate + Oxaloacetate in the cytosol. citrate oxaloacetate-lyase (forming acetate from the pro-S carboxymethyl group of citrate) (EC 4.1.3.6), encoded by 1580__SBML_DOTtSBML_DOT__peg_._1326 or 1580__SBML_DOTtSBML_DOT__peg_._1327 or 1580__SBML_DOTtSBML_DOT__peg_._1325.
- ATP + Phycite <=> ADP + D-Erythritol 4-phosphate in the cytosol. ATP:erythritol 4-phosphotransferase (EC 2.7.1.27), encoded by 1580__SBML_DOTtSBML_DOT__peg_._1151 or 1580__SBML_DOTtSBML_DOT__peg_._1512.
- hexadecanoyl-acp + Malonyl-acyl-carrierprotein- => CO2 + ACP + 3-Oxooctodecanoyl-ACP in the cytosol. 3-Oxooctodecanoyl-ACP:malonyl-[acyl-carrier-protein] C-acyltransferase (decarboxylating) (EC 2.3.1.0), encoded by 1580__SBML_DOTtSBML_DOT__peg_._1473 and 1580__SBML_DOTtSBML_DOT__peg_._1477.
- H2O + 5-Hydroxyisourate => CO2 + H+ + (R)-Allantoin in the cytosol. rxn04132, no gene assigned.
- L-Lactate + Menaquinone 8 => Pyruvate + Menaquinol 8 in the cytosol. L-Lactate dehydrogenase (menaquinone) (EC 1.1.2.3), encoded by 1580__SBML_DOTtSBML_DOT__peg_._1883 or 1580__SBML_DOTtSBML_DOT__peg_._2500.
- ATP + Viomycin <=> ADP + H+ + O-Phosphoviomycin in the cytosol. ATP:viomycin O-phosphotransferase (EC 2.7.1.103), encoded by 1580__SBML_DOTtSBML_DOT__peg_._1686.
- ATP + 1,2-Dianteisopentadecanoyl-sn-glycerol <=> ADP + 1,2-dianteisopentadecanoyl-sn-glycerol 3-phosphate in the cytosol. anteisopentadecanoyl-Diacylglycerol kinase (EC 2.7.1.107), encoded by 1580__SBML_DOTtSBML_DOT__peg_._1686.
- CTP + 1,2-dianteisopentadecanoyl-sn-glycerol 3-phosphate <=> PPi + H+ + CDP-1,2-dianteisopentadecanoylglycerol in the cytosol. anteisopentadecanoyl-phosphatidate cytidylyltransferase (EC 2.7.7.41), encoded by 1580__SBML_DOTtSBML_DOT__peg_._1820.
- H2O + Se-Adenosylselenohomocysteine <=> Adenosine + Selenohomocysteine in the cytosol. Se-Adenosylselenohomocysteine hydrolase (EC 3.3.1.1), encoded by 1580__SBML_DOTtSBML_DOT__peg_._1487.
- 24 CDPglycerol + Diglucosyl-1,2 dianteisopentadecanoylglycerol <=> 24 CMP + 24 H+ + Anteisopentadecanoyllipoteichoic acid (n=24), linked, unsubstituted in the cytosol. anteisopentadecanoyl-lipoteichoic acid synthesis (n=24), linked, unsubstituted (EC 2.7.8.12), encoded by 1580__SBML_DOTtSBML_DOT__peg_._1300 or 1580__SBML_DOTtSBML_DOT__peg_._1695.
- 24 UDP-glucose + Anteisopentadecanoyllipoteichoic acid (n=24), linked, unsubstituted <=> 24 UDP + Anteisopentadecanoyllipoteichoic acid (n=24), linked, glucose substituted in the cytosol. anteisopentadecanoyl-lipoteichoic acid synthesis (n=24), linked, glucose substituted (EC 2.4.1.52), encoded by 1580__SBML_DOTtSBML_DOT__peg_._1942 or 1580__SBML_DOTtSBML_DOT__peg_._1943 or 1580__SBML_DOTtSBML_DOT__peg_._1945 or 1580__SBML_DOTtSBML_DOT__peg_._1946 or 1580__SBML_DOTtSBML_DOT__peg_._1947 or 1580__SBML_DOTtSBML_DOT__peg_._1948.
- 24 ATP + 24 D-Alanine + Anteisopentadecanoyllipoteichoic acid (n=24), linked, unsubstituted => 24 PPi + 24 AMP + 47 H+ + Anteisopentadecanoyllipoteichoic acid (n=24), linked, D-alanine substituted in the cytosol. anteisopentadecanoyl-lipoteichoic acid synthesis (n=24), unlinked, D-alanine substituted, encoded by 1580__SBML_DOTtSBML_DOT__peg_._1798.
- H2O + 2-Acyl-sn-glycero-3-phosphoethanolamine tetradec-7-enoyl => H+ + Glycerophosphoethanolamine + tetradecenoate in the cytosol. Lysophospholipase L2 (2-acylglycerophosphoethanolamine, n-C14:1) (EC 3.1.1.5), encoded by 1580__SBML_DOTtSBML_DOT__peg_._620.
- ATP + Protein histidine <=> ADP + H+ + Protein N-pros-phosphohistidine in the cytosol. ATP:protein-L-histidine N(pi)-phosphotransferase (EC 2.7.13.1), encoded by 1580__SBML_DOTtSBML_DOT__peg_._1038 or 1580__SBML_DOTtSBML_DOT__peg_._2094.
- CMP-N-acetylneuraminate + GM2 <=> CMP + H+ + GD2 in the cytosol. rxn06750 (EC 2.4.99.8), encoded by 1580__SBML_DOTtSBML_DOT__peg_._1432.
- Isopentenyldiphosphate + pendp => PPi + H+ + all-trans-Hexaprenyl diphosphate in the cytosol. PPTT (EC 2.5.1.-, 2.5.1.33), encoded by 1580__SBML_DOTtSBML_DOT__peg_._895.
- Isopentenyldiphosphate + all-trans-Hexaprenyl diphosphate => PPi + H+ + all-trans-Heptaprenyl diphosphate in the cytosol. trans-hexaprenyltranstransferase (EC 2.5.1.-, 2.5.1.30), encoded by 1580__SBML_DOTtSBML_DOT__peg_._895.
- Isopentenyldiphosphate + all-trans-Heptaprenyl diphosphate => PPi + H+ + Farnesylfarnesylgeraniol in the cytosol. rxn12008 (EC 2.5.1.-), no gene assigned.
- NADH + H+ + 4-methyl-trans-pent-2-enoyl-ACP => NAD + 4-methyl-pentanoyl-ACP in the cytosol. 4-methyl-trans-pent-2-enoyl-ACP:NAD+ oxidoreductase (A-specific) (EC 1.3.1.0), encoded by 1580__SBML_DOTtSBML_DOT__peg_._1483.
- Malonyl-acyl-carrierprotein- + 4-methyl-pentanoyl-ACP => CO2 + ACP + 6-methyl-3-oxo-heptanoyl-ACP in the cytosol. 4-methyl-pentanoyl-ACP:malonyl-[acyl-carrier-protein] C-acyltransferase (decarboxylating) (EC 2.3.1.0), encoded by 1580__SBML_DOTtSBML_DOT__peg_._1473 and 1580__SBML_DOTtSBML_DOT__peg_._1477.
- NADH + H+ + 12-methyl-trans-tridec-2-enoyl-ACP => NAD + 12-methyl-tridecanoyl-ACP in the cytosol. 12-methyl-trans-tridec-2-enoyl-ACP:NAD+ oxidoreductase (A-specific) (EC 1.3.1.0), encoded by 1580__SBML_DOTtSBML_DOT__peg_._1483.
- Malonyl-acyl-carrierprotein- + 12-methyl-tridecanoyl-ACP => CO2 + ACP + 14-methyl-3-oxo-pentadecanoyl-ACP in the cytosol. 12-methyl-tridecanoyl-ACP:malonyl-[acyl-carrier-protein] C-acyltransferase (decarboxylating) (EC 2.3.1.0), encoded by 1580__SBML_DOTtSBML_DOT__peg_._1473 and 1580__SBML_DOTtSBML_DOT__peg_._1477.
- Protein serine <=> [Protein]-D-serine in the cytosol. [Protein]-L-serine epimerase (EC 5.1.1.16), encoded by 1580__SBML_DOTtSBML_DOT__peg_._2119.
- ADP + ribose-5-phosphate <=> Phosphate + ADPribose in the cytosol. ADP:D-ribose-5-phosphate adenylyltransferase (EC 2.7.7.35), encoded by 1580__SBML_DOTtSBML_DOT__peg_._961.
- 24 CDPglycerol + Diglucosyl-1,2 diisopentadecanoylglycerol <=> 24 CMP + 24 H+ + Isopentadecanoyllipoteichoic acid (n=24), linked, unsubstituted in the cytosol. isopentadecanoyl-lipoteichoic acid synthesis (n=24), linked, unsubstituted (EC 2.7.8.12), encoded by 1580__SBML_DOTtSBML_DOT__peg_._1300 or 1580__SBML_DOTtSBML_DOT__peg_._1695.
- 24 UDP-glucose + Isopentadecanoyllipoteichoic acid (n=24), linked, unsubstituted <=> 24 UDP + Isopentadecanoyllipoteichoic acid (n=24), linked, glucose substituted in the cytosol. isopentadecanoyl-lipoteichoic acid synthesis (n=24), linked, glucose substituted (EC 2.4.1.52), encoded by 1580__SBML_DOTtSBML_DOT__peg_._1942 or 1580__SBML_DOTtSBML_DOT__peg_._1943 or 1580__SBML_DOTtSBML_DOT__peg_._1945 or 1580__SBML_DOTtSBML_DOT__peg_._1946 or 1580__SBML_DOTtSBML_DOT__peg_._1947 or 1580__SBML_DOTtSBML_DOT__peg_._1948.
- 24 ATP + 24 D-Alanine + Isopentadecanoyllipoteichoic acid (n=24), linked, unsubstituted => 24 PPi + 24 AMP + 48 H+ + Isopentadecanoyllipoteichoic acid (n=24), linked, D-alanine substituted in the cytosol. isopentadecanoyl-lipoteichoic acid synthesis (n=24), unlinked, D-alanine substituted, encoded by 1580__SBML_DOTtSBML_DOT__peg_._1798.
- CMP-N-acetylneuraminate + alpha-N-Acetylneuraminyl-2,3-beta-D-galactosyl-R <=> CMP + H+ + alpha-N-Acetylneuraminyl-2,8-alpha-N-acetylneuraminyl-2,3-beta-D- galactosyl-R in the cytosol. CMP-N-acetylneuraminate:alpha-N-acetylneuraminyl-2,3-beta-D-galactoside alpha-2,8-N-acetylneuraminyltransferase (EC 2.4.99.8), encoded by 1580__SBML_DOTtSBML_DOT__peg_._1432.
- H2O + H+ + L-2-Lysophosphatidylethanolamine => Glycerophosphoethanolamine + ocdca in the cytosol. Lysophospholipase L1 (2-acylglycerophosphoethanolamine, n-C18:0) (periplasm) (EC 3.1.1.5), encoded by 1580__SBML_DOTtSBML_DOT__peg_._620.
- 3-Lysolecithin <=> 2-Lysolecithin in the cytosol. Lysolecithin 2,3-acylmutase (EC 5.4.1.1), encoded by 1580__SBML_DOTtSBML_DOT__peg_._2252.
- NAD + 3-Hydroxyisobutyrate <=> NADH + H+ + 3-Oxo-2-methylpropanoate in the cytosol. 3-Hydroxy-2-methylpropanoate:NAD+ oxidoreductase (EC 1.1.1.31), encoded by 1580__SBML_DOTtSBML_DOT__peg_._2341.
- NAD + Dihydrolipoamide <=> NADH + H+ + Lipoamide in the cytosol. Dihydrolipoamide:NAD+ oxidoreductase (EC 1.8.1.4), encoded by 1580__SBML_DOTtSBML_DOT__peg_._1884.
- H2O + 2-tetradec-7-enoyl-sn-glycerol 3-phosphate => 2 H+ + Glycerol-3-phosphate + tetradecenoate in the cytosol. Lysophospholipase L2 (2-acylglycerophosphotidate, n-C14:1) (EC 3.1.1.5), encoded by 1580__SBML_DOTtSBML_DOT__peg_._620.
- ATP + 1,2-Diacyl-sn-glycerol didodecanoyl <=> ADP + 1,2-didodecanoyl-sn-glycerol 3-phosphate in the cytosol. diacylglycerol kinase (n-C12:0) (EC 2.7.1.107), encoded by 1580__SBML_DOTtSBML_DOT__peg_._1686.
- CTP + 1,2-didodecanoyl-sn-glycerol 3-phosphate <=> PPi + H+ + CDP-1,2-didodecanoylglycerol in the cytosol. CDP-diacylglycerol synthetase (n-C12:0) (EC 2.7.7.41), encoded by 1580__SBML_DOTtSBML_DOT__peg_._1820.
- H2O + cellobiose 6-phoshate => D-Glucose + D-glucose-6-phosphate in the cytosol. 6-phospho-beta-D-glucosyl-(1->4)-D-glucose 6-phosphoglucohydrolase (EC 3.2.1.86), encoded by 1580__SBML_DOTtSBML_DOT__peg_._2438 or 1580__SBML_DOTtSBML_DOT__peg_._2438.
- NADH + H+ + 8-methyl-trans-non-2-enoyl-ACP => NAD + 8-methyl-nonanoyl-ACP in the cytosol. 8-methyl-trans-non-2-enoyl-ACP:NAD+ oxidoreductase (A-specific) (EC 1.3.1.0), encoded by 1580__SBML_DOTtSBML_DOT__peg_._1483.
- Malonyl-acyl-carrierprotein- + 8-methyl-nonanoyl-ACP => CO2 + ACP + 10-methyl-3-oxo-undecanoyl-ACP in the cytosol. 8-methyl-nonanoyl-ACP:malonyl-[acyl-carrier-protein] C-acyltransferase (decarboxylating) (EC 2.3.1.0), encoded by 1580__SBML_DOTtSBML_DOT__peg_._1473 and 1580__SBML_DOTtSBML_DOT__peg_._1477.
- 24 CDPglycerol + Diglucosyl-1,2 dimyristoylglycerol <=> 24 CMP + 24 H+ + Myristoyllipoteichoic acid (n=24), linked, unsubstituted in the cytosol. myristoyl-lipoteichoic acid synthesis (n=24), linked, unsubstituted (EC 2.7.8.12), encoded by 1580__SBML_DOTtSBML_DOT__peg_._1300 or 1580__SBML_DOTtSBML_DOT__peg_._1695.
- 24 ATP + 24 D-Alanine + Myristoyllipoteichoic acid (n=24), linked, unsubstituted => 24 PPi + 24 AMP + 50 H+ + Myristoyllipoteichoic acid (n=24), linked, D-alanine substituted in the cytosol. myristoyl-lipoteichoic acid synthesis (n=24), unlinked, D-alanine substituted, encoded by 1580__SBML_DOTtSBML_DOT__peg_._1798.
- 24 UDP-glucose + Myristoyllipoteichoic acid (n=24), linked, unsubstituted <=> 24 UDP + Myristoyllipoteichoic acid (n=24), linked, glucose substituted in the cytosol. myristoyl-lipoteichoic acid synthesis (n=24), linked, glucose substituted (EC 2.4.1.52), encoded by 1580__SBML_DOTtSBML_DOT__peg_._1942 or 1580__SBML_DOTtSBML_DOT__peg_._1943 or 1580__SBML_DOTtSBML_DOT__peg_._1945 or 1580__SBML_DOTtSBML_DOT__peg_._1946 or 1580__SBML_DOTtSBML_DOT__peg_._1947 or 1580__SBML_DOTtSBML_DOT__peg_._1948.
- ATP + NH3 + Undecaprenyl-diphospho-N-acetylmuramoyl--N-acetylglucosamine-L-ala-D-glu-meso-2-6-diaminopimeloyl-D-ala-D-ala => ADP + Phosphate + H+ + Undecaprenyl-diphospho-N-acetylmuramoyl-(N-acetylglucosamine)-L-alanyl-D-glutaminyl-meso-2,6-diaminopimeloyl-D-alanyl-D-alanine in the cytosol. Undecaprenyl-diphospho-N-acetylmuramoyl-(N-acetylglucosamine)- (EC 6.3.1.2), encoded by 1580__SBML_DOTtSBML_DOT__peg_._1417.
- 45 CDPglycerol + N-Acetyl-beta-D-mannosaminyl-1,4-N-acetyl-D- glucosaminyldiphosphoundecaprenol <=> 45 CMP + 45 H+ + Prenol-45n teichoic acid in the cytosol. CDP-glycerol:poly(glycerophosphate) glycerophosphotransferase (EC 2.7.8.12), encoded by (1580__SBML_DOTtSBML_DOT__peg_._1300 or 1580__SBML_DOTtSBML_DOT__peg_._1695) and 1580__SBML_DOTtSBML_DOT__peg_._1697.
- 45 UDP-glucose + Prenol-45n teichoic acid <=> 45 UDP + Prenol-45n teichoic acid-glucose substituted in the cytosol. Poly(glycerol-phosphate) alpha-glucosyltransferase (EC 2.4.1.52), encoded by 1580__SBML_DOTtSBML_DOT__peg_._1942 or 1580__SBML_DOTtSBML_DOT__peg_._1943 or 1580__SBML_DOTtSBML_DOT__peg_._1945 or 1580__SBML_DOTtSBML_DOT__peg_._1946 or 1580__SBML_DOTtSBML_DOT__peg_._1947 or 1580__SBML_DOTtSBML_DOT__peg_._1948.
- 45 ATP + 45 D-Alanine + Prenol-45n teichoic acid => 45 PPi + 45 AMP + 90 H+ + Prenol-45n teichoic acid-alanine substituted in the cytosol. D-alanine-poly(phosphoribitol) ligase (EC 6.1.1.13), encoded by 1580__SBML_DOTtSBML_DOT__peg_._1798 and 1580__SBML_DOTtSBML_DOT__peg_._1800 and 1580__SBML_DOTtSBML_DOT__peg_._1801.
- AMP + Triphosphate <=> ADP + PPi in the cytosol. adenylate kinase (Inorganic triphosphate), encoded by 1580__SBML_DOTtSBML_DOT__peg_._812.
- H2O + 5-Hydroxyisourate => CO2 + H+ + Allantoin in the cytosol. rxn04133, no gene assigned.
- 24 CDPglycerol + Diglucosyl-1,2 dipalmitoylglycerol <=> 24 CMP + 24 H+ + Palmitoyllipoteichoic acid (n=24), linked, unsubstituted in the cytosol. palmitoyl-lipoteichoic acid synthesis (n=24), linked, unsubstituted (EC 2.7.8.12), encoded by 1580__SBML_DOTtSBML_DOT__peg_._1300 or 1580__SBML_DOTtSBML_DOT__peg_._1695.
- 24 UDP-glucose + Palmitoyllipoteichoic acid (n=24), linked, unsubstituted <=> 24 UDP + Palmitoyllipoteichoic acid (n=24), linked, glucose substituted in the cytosol. palmitoyl-lipoteichoic acid synthesis (n=24), linked, glucose substituted (EC 2.4.1.52), encoded by 1580__SBML_DOTtSBML_DOT__peg_._1942 or 1580__SBML_DOTtSBML_DOT__peg_._1943 or 1580__SBML_DOTtSBML_DOT__peg_._1945 or 1580__SBML_DOTtSBML_DOT__peg_._1946 or 1580__SBML_DOTtSBML_DOT__peg_._1947 or 1580__SBML_DOTtSBML_DOT__peg_._1948.
- 24 ATP + 24 D-Alanine + Palmitoyllipoteichoic acid (n=24), linked, unsubstituted => 24 PPi + 24 AMP + 48 H+ + Palmitoyllipoteichoic acid (n=24), linked, D-alanine substituted in the cytosol. palmitoyl-lipoteichoic acid synthesis (n=24), unlinked, D-alanine substituted, encoded by 1580__SBML_DOTtSBML_DOT__peg_._1798.
- H2O2 + trdrd => 2 H2O + trdox in the cytosol. hydrogen peroxide reductase (thioredoxin) (EC 1.11.1.-), encoded by Thioredoxin or Thioredoxin.
- NADH + H+ + trans-Octodec-2-enoyl-ACP => NAD + Octodecanoyl-ACP in the cytosol. trans-Octodec-2-enoyl-ACP:NAD+ oxidoreductase (A-specific) (EC 1.3.1.0), encoded by 1580__SBML_DOTtSBML_DOT__peg_._1483.
- ATP + 1,2-Diisotetradecanoyl-sn-glycerol <=> ADP + 1,2-diisotetradecanoyl-sn-glycerol 3-phosphate in the cytosol. isotetradecanoyl-Diacylglycerol kinase (EC 2.7.1.107), encoded by 1580__SBML_DOTtSBML_DOT__peg_._1686.
- CTP + 1,2-diisotetradecanoyl-sn-glycerol 3-phosphate <=> PPi + H+ + CDP-1,2-diisotetradecanoylglycerol in the cytosol. isotetradecanoyl-phosphatidate cytidylyltransferase (EC 2.7.7.41), encoded by 1580__SBML_DOTtSBML_DOT__peg_._1820.
- ATP + 1,2-Diacyl-sn-glycerol ditetradecanoyl <=> ADP + 1,2-ditetradecanoyl-sn-glycerol 3-phosphate in the cytosol. diacylglycerol kinase (n-C14:0) (EC 2.7.1.107), encoded by 1580__SBML_DOTtSBML_DOT__peg_._1686.
- CTP + 1,2-ditetradecanoyl-sn-glycerol 3-phosphate <=> PPi + H+ + CDP-1,2-ditetradecanoylglycerol in the cytosol. CDP-diacylglycerol synthetase (n-C14:0) (EC 2.7.7.41), encoded by 1580__SBML_DOTtSBML_DOT__peg_._1820.
- ATP + 1,2-Diacyl-sn-glycerol dihexadec-9-enoyl <=> ADP + 1,2-dihexadec-9-enoyl-sn-glycerol 3-phosphate in the cytosol. diacylglycerol kinase (n-C16:1) (EC 2.7.1.107), encoded by 1580__SBML_DOTtSBML_DOT__peg_._1686.
- CTP + 1,2-dihexadec-9-enoyl-sn-glycerol 3-phosphate <=> PPi + H+ + CDP-1,2-dihexadec-9-enoylglycerol in the cytosol. CDP-diacylglycerol synthetase (n-C16:1) (EC 2.7.7.41), encoded by 1580__SBML_DOTtSBML_DOT__peg_._1820.
- 2 H2O + 2 Tiglyl-CoA => O2 + 2 2-Methylbutyryl-CoA in the cytosol. (S)-2-methylbutanoyl-CoA:oxygen 2,3-oxidoreductase (EC 1.3.99.2), no gene assigned.
- 2 O2 + H2S => Sulfate + H+ in the cytosol. Hydrogen sulfide oxidation, no gene assigned.
- H2O + Adenosine 3-5-bisphosphate => Phosphate + AMP in the cytosol. Adenosine 3',5'-bisphosphate 3'-phosphohydrolase (EC 3.1.3.7), no gene assigned.
- UDP-glucose + 1,2-Dianteisoheptadecanoyl-sn-glycerol => UDP + Monoglucosyl-1,2 dianteisoheptadecanoylglycerol in the cytosol. anteisoheptadecanoyl-UDP-glucosyltransferase (monoglucosyl), no gene assigned.
- UDP-glucose + Monoglucosyl-1,2 dianteisoheptadecanoylglycerol => UDP + Diglucosyl-1,2 dianteisoheptadecanoylglycerol in the cytosol. anteisoheptadecanoyl-UDP-glucosyltransferase (diglucosyl), no gene assigned.
- 24 CDPglycerol + Diglucosyl-1,2 dianteisoheptadecanoylglycerol <=> 24 CMP + 24 H+ + Anteisoheptadecanoyllipoteichoic acid (n=24), linked, unsubstituted in the cytosol. anteisoheptadecanoyl-lipoteichoic acid synthesis (n=24), linked, unsubstituted (EC 2.7.8.12), encoded by 1580__SBML_DOTtSBML_DOT__peg_._1300 or 1580__SBML_DOTtSBML_DOT__peg_._1695.
- 24 UDP-glucose + Anteisoheptadecanoyllipoteichoic acid (n=24), linked, unsubstituted <=> 24 UDP + Anteisoheptadecanoyllipoteichoic acid (n=24), linked, glucose substituted in the cytosol. anteisoheptadecanoyl-lipoteichoic acid synthesis (n=24), linked, glucose substituted (EC 2.4.1.52), encoded by 1580__SBML_DOTtSBML_DOT__peg_._1942 or 1580__SBML_DOTtSBML_DOT__peg_._1943 or 1580__SBML_DOTtSBML_DOT__peg_._1945 or 1580__SBML_DOTtSBML_DOT__peg_._1946 or 1580__SBML_DOTtSBML_DOT__peg_._1947 or 1580__SBML_DOTtSBML_DOT__peg_._1948.
- 24 ATP + 24 D-Alanine + Anteisoheptadecanoyllipoteichoic acid (n=24), linked, unsubstituted => 24 PPi + 24 AMP + 48 H+ + Anteisoheptadecanoyllipoteichoic acid (n=24), linked, D-alanine substituted in the cytosol. anteisoheptadecanoyl-lipoteichoic acid synthesis (n=24), unlinked, D-alanine substituted, encoded by 1580__SBML_DOTtSBML_DOT__peg_._1798.
- 24 UDP-N-acetylglucosamine + Anteisoheptadecanoyllipoteichoic acid (n=24), linked, unsubstituted => 24 UDP + Anteisoheptadecanoyllipoteichoic acid (n=24), linked, N-acetyl-D-glucosamine in the cytosol. anteisoheptadecanoyl-lipoteichoic acid synthesis (n=24), linked, N-acetylglucosamine substituted (EC 2.7.8.-), no gene assigned.
- UDP-glucose + 1,2-Diisoheptadecanoyl-sn-glycerol => UDP + Monoglucosyl-1,2 diisoheptadecanoylglycerol in the cytosol. isoheptadecanoyl-UDP-glucosyltransferase (monoglucosyl), no gene assigned.
- UDP-glucose + Monoglucosyl-1,2 diisoheptadecanoylglycerol => UDP + Diglucosyl-1,2 diisoheptadecanoylglycerol in the cytosol. isoheptadecanoyl-UDP-glucosyltransferase (diglucosyl), no gene assigned.
- 24 CDPglycerol + Diglucosyl-1,2 diisoheptadecanoylglycerol <=> 24 CMP + 24 H+ + Isoheptadecanoyllipoteichoic acid (n=24), linked, unsubstituted in the cytosol. isoheptadecanoyl-lipoteichoic acid synthesis (n=24), linked, unsubstituted (EC 2.7.8.12), encoded by 1580__SBML_DOTtSBML_DOT__peg_._1300 or 1580__SBML_DOTtSBML_DOT__peg_._1695.
- 24 UDP-glucose + Isoheptadecanoyllipoteichoic acid (n=24), linked, unsubstituted <=> 24 UDP + Isoheptadecanoyllipoteichoic acid (n=24), linked, glucose substituted in the cytosol. isoheptadecanoyl-lipoteichoic acid synthesis (n=24), linked, glucose substituted (EC 2.4.1.52), encoded by 1580__SBML_DOTtSBML_DOT__peg_._1942 or 1580__SBML_DOTtSBML_DOT__peg_._1943 or 1580__SBML_DOTtSBML_DOT__peg_._1945 or 1580__SBML_DOTtSBML_DOT__peg_._1946 or 1580__SBML_DOTtSBML_DOT__peg_._1947 or 1580__SBML_DOTtSBML_DOT__peg_._1948.
- 24 ATP + 24 D-Alanine + Isoheptadecanoyllipoteichoic acid (n=24), linked, unsubstituted => 24 PPi + 24 AMP + 48 H+ + Isoheptadecanoyllipoteichoic acid (n=24), linked, D-alanine substituted in the cytosol. isoheptadecanoyl-lipoteichoic acid synthesis (n=24), unlinked, D-alanine substituted, encoded by 1580__SBML_DOTtSBML_DOT__peg_._1798.
- 24 UDP-N-acetylglucosamine + Isoheptadecanoyllipoteichoic acid (n=24), linked, unsubstituted => 24 UDP + Isoheptadecanoyllipoteichoic acid (n=24), linked, N-acetyl-D-glucosamine in the cytosol. isoheptadecanoyl-lipoteichoic acid synthesis (n=24), linked, N-acetylglucosamine substituted (EC 2.7.8.-), no gene assigned.
- O2 + 2-Octaprenyl-6-methoxyphenol => H2O + 2-Octaprenyl-6-methoxy-1,4-benzoquinone in the cytosol. 2-octaprenyl-6-methoxyphenol hydroxylase, no gene assigned.
- O2 + 2 2-Octaprenylphenol => 2 2-Octaprenyl-6-hydroxyphenol in the cytosol. 2-octaprenylphenol hydroxylase, no gene assigned.
- H2O + 30 UDP-glucose + 30 UDP-N-acetyl-D-galactosamine => 30 UDP + 30 H+ + 30 UMP + tcam in the cytosol. TECA4S, no gene assigned.
- UDP-glucose + 1,2-Diacyl-sn-glycerol dioctadecanoyl => UDP + Monoglucosyl-1,2 distearoylglycerol in the cytosol. stearoyl-UDP-glucosyltransferase (monoglucosyl), no gene assigned.
- UDP-glucose + Monoglucosyl-1,2 distearoylglycerol => UDP + Diglucosyl-1,2 distearoylglycerol in the cytosol. stearoyl-UDP-glucosyltransferase (diglucosyl), no gene assigned.
- 24 CDPglycerol + Diglucosyl-1,2 distearoylglycerol <=> 24 CMP + 24 H+ + Stearoyllipoteichoic acid (n=24), linked, unsubstituted in the cytosol. stearoyl-lipoteichoic acid synthesis (n=24), linked, unsubstituted (EC 2.7.8.12), encoded by 1580__SBML_DOTtSBML_DOT__peg_._1300 or 1580__SBML_DOTtSBML_DOT__peg_._1695.
- 24 UDP-glucose + Stearoyllipoteichoic acid (n=24), linked, unsubstituted <=> 24 UDP + Stearoyllipoteichoic acid (n=24), linked, glucose substituted in the cytosol. stearoyl-lipoteichoic acid synthesis (n=24), linked, glucose substituted (EC 2.4.1.52), encoded by 1580__SBML_DOTtSBML_DOT__peg_._1942 or 1580__SBML_DOTtSBML_DOT__peg_._1943 or 1580__SBML_DOTtSBML_DOT__peg_._1945 or 1580__SBML_DOTtSBML_DOT__peg_._1946 or 1580__SBML_DOTtSBML_DOT__peg_._1947 or 1580__SBML_DOTtSBML_DOT__peg_._1948.
- 24 ATP + 24 D-Alanine + Stearoyllipoteichoic acid (n=24), linked, unsubstituted => 24 PPi + 24 AMP + 48 H+ + Stearoyllipoteichoic acid (n=24), linked, D-alanine substituted in the cytosol. stearoyl-lipoteichoic acid synthesis (n=24), unlinked, D-alanine substituted, encoded by 1580__SBML_DOTtSBML_DOT__peg_._1798.
- 24 UDP-N-acetylglucosamine + Stearoyllipoteichoic acid (n=24), linked, unsubstituted => 24 UDP + Stearoyllipoteichoic acid (n=24), linked, N-acetyl-D-glucosamine in the cytosol. stearoyl-lipoteichoic acid synthesis (n=24), linked, N-acetylglucosamine substituted (EC 2.7.8.-), no gene assigned.
- S-Adenosyl-L-methionine + Phospholipid olefinic fatty acid <=> S-Adenosyl-homocysteine + H+ + Phospholipid methylene fatty acid in the cytosol. S-Adenosyl-L-methionine:unsaturated-phospholipid methyltransferase (methenylating) (EC 2.1.1.16), encoded by 1580__SBML_DOTtSBML_DOT__peg_._553.
- S-Adenosyl-homocysteine + H+ + Menaquinone 7 => S-Adenosyl-L-methionine + 2dmmq7 in the cytosol. S-adenosylmethione:2-demthylmenaquinone methyltransferase (menaquinone 7), no gene assigned.
- NADH + CO2 + PPi + H+ + 2dmmq7 => NAD + 1-4-Dihydroxy-2-naphthoate + all-trans-Heptaprenyl diphosphate in the cytosol. 1,4-dihydroxy-2-naphthoate octaprenyltransferase, no gene assigned.